Lysine biosynthesis in an organism or community that the file does not name
Subsystem of SRR9206142.asm1 (Gibbons-Lab/2021_microbiome_course_data), a genome-scale metabolic model of an organism or community that the file does not name. It holds 5 reactions and 4 genes.
The model file names no subsystems; reactions are grouped by the subsystem or pathway that their identifiers have in BiGG, VMH, KEGG or MetaCyc, so a group may be only a fragment of its pathway.

reaction | equation | compartment | EC | gene rule | PMID
Dihydrodipicolinate reductase (NADH) reversible | 2,3-Dihydrodipicolinate + H+ + Nicotinamide adenine dinucleotide - reduced => Nicotinamide adenine dinucleotide + 2,3,4,5-Tetrahydrodipicolinate | cytosol | 1.3.1.26 | k141_177_8 | -
L-2,3,4,5-tetrahydrodipicolinate N2-acetyltransferase | Acetyl-CoA + H2O + 2,3,4,5-Tetrahydrodipicolinate <=> Coenzyme A + N-Acetyl-L-2-amino-6-oxopimelate | cytosol | 2.3.1.-, 2.3.1.89 | k141_2284_46 | -
E N-acetyl-L,L-diaminopimelate aminotransferase | L-Glutamate + N-Acetyl-L-2-amino-6-oxopimelate <=> 2-Oxoglutarate + N6-Acetyl-LL-2,6-diaminoheptanedioate | cytosol | 2.6.1.- | k141_2407_140 | -
AACT | Acetyl-CoA + 2-Oxoglutarate + H2O + 2 H+ <=> Coenzyme A + 2 Hydroxybutane 1 2 4 tricarboxylate C7H7O7 | cytosol | - | k141_1694_29 | -
HICITD | Homoisocitrate C7H7O7 + Nicotinamide adenine dinucleotide <=> 2 Oxoadipate + CO2 + 3 H+ + Nicotinamide adenine dinucleotide - reduced | cytosol | - | k141_1694_29 | -

Genes: k141_1694_29, k141_2407_140, k141_177_8, k141_2284_46